Naphthalene degradation in Intrasporangium calvum DSM 43043
Subsystem of KBase model GCF_000184685.1, a genome-scale metabolic model of Intrasporangium calvum DSM 43043. It holds 3 reactions and 1 gene.
The model file names no subsystems; reactions are grouped by the subsystem or pathway that their identifiers have in BiGG, VMH, KEGG or MetaCyc, so a group may be only a fragment of its pathway.

reaction | equation | compartment | EC | gene rule | PMID
salicylate,NADH:oxygen oxidoreductase (1-hydroxylating,decarboxylating) | NADH + O2 + 2 H+ + 3-Methylsalicylate → H2O + NAD + CO2 + 3-Methylcatechol | cytosol | 1.14.13.1 | INTCA_RS04250 | -
salicylate,NADH:oxygen oxidoreductase (1-hydroxylating,decarboxylating) | NADH + O2 + 2 H+ + m-Cresotic acid → H2O + NAD + CO2 + 4-Methylcatechol | cytosol | 1.14.13.1 | INTCA_RS04250 | -
salicylate,NADH:oxygen oxidoreductase (1-hydroxylating,decarboxylating) | NADH + O2 + 2 H+ + 4-Hydroxymethylsalicylate → H2O + NAD + CO2 + 4-Hydroxymethylcatechol | cytosol | 1.14.13.1 | INTCA_RS04250 | -